KBase model GCF_000022605.2: Glycolysis / Gluconeogenesis
Organism: Blattabacterium sp. (Blattella germanica) str. Bge
11 reactions and 11 genes.
The model file names no subsystems; reactions are grouped by the subsystem or pathway that their identifiers have in BiGG, VMH, KEGG or MetaCyc, so a group may be only a fragment of its pathway.

1. ATP:oxaloacetate carboxy-lyase (transphosphorylating;phosphoenolpyruvate-forming) (rxn00247_c0), EC 4.1.1.49
   ATP + Oxaloacetate ⇌ ADP + CO2 + Phosphoenolpyruvate  (cytosol)
   Genes: BLBBGE_RS00380

2. 2-phospho-D-glycerate hydro-lyase (phosphoenolpyruvate-forming) (rxn00459_c0), EC 4.2.1.11
   2-Phospho-D-glycerate ⇌ H2O + Phosphoenolpyruvate  (cytosol)
   Genes: BLBBGE_RS01295

3. D-Glyceraldehyde-3-phosphate:NAD+ oxidoreductase(phosphorylating) (rxn00781_c0), EC 1.2.1.12, 1.2.1.59
   NAD + Phosphate + Glyceraldehyde3-phosphate ⇌ NADH + H+ + 1,3-Bisphospho-D-glycerate  (cytosol)
   Genes: BLBBGE_RS00210

4. ATP:3-phospho-D-glycerate 1-phosphotransferase (rxn01100_c0), EC 2.7.2.3
   ATP + 3-Phosphoglycerate ⇌ ADP + 1,3-Bisphospho-D-glycerate  (cytosol)
   Genes: BLBBGE_RS01440

5. D-glyceraldehyde-3-phosphate aldose-ketose-isomerase (rxn00747_c0), EC 5.3.1.1
   Glyceraldehyde3-phosphate ⇌ Glycerone-phosphate  (cytosol)
   Genes: BLBBGE_RS00515

6. 2-Phospho-D-glycerate 2,3-phosphomutase (rxn01106_c0), EC 5.4.2.1, 5.4.2.11, 5.4.2.12
   2-Phospho-D-glycerate ⇌ 3-Phosphoglycerate  (cytosol)
   Genes: BLBBGE_RS01130

7. Acetate:CoA ligase (AMP-forming) (rxn00175_c0), EC 6.2.1.1
   ATP + CoA + Acetate → PPi + AMP + Acetyl-CoA + H+  (cytosol)

8. acetyl-CoA:enzyme N6-(dihydrolipoyl)lysine S-acetyltransferase (rxn01871_c0), EC 2.3.1.12
   Acetyl-CoA + Dihydrolipoamide ⇌ CoA + S-Acetyldihydrolipoamide  (cytosol)
   Genes: BLBBGE_RS00485

9. 2-(alpha-Hydroxyethyl)thiamine diphosphate:lipoamide (rxn02342_c0), EC 1.2.4.1
   Lipoamide + 2-Hydroxyethyl-ThPP ⇌ TPP + S-Acetyldihydrolipoamide  (cytosol)
   Genes: BLBBGE_RS02205 and BLBBGE_RS00490

10. pyruvate:thiamin diphosphate acetaldehydetransferase (decarboxylating) (rxn00011_c0), EC 1.2.4.1, 2.2.1.6, 4.1.1.1
   Pyruvate + TPP + H+ → CO2 + 2-Hydroxyethyl-ThPP  (cytosol)
   Genes: (BLBBGE_RS02730 and BLBBGE_RS02735) or (BLBBGE_RS02205 and BLBBGE_RS00490)

11. alpha-D-Glucose 1-phosphate 1,6-phosphomutase (rxn00704_c0), EC 5.4.2.2, 5.4.2.5
   D-glucose-6-phosphate → Glucose-1-phosphate  (cytosol)

Genes: BLBBGE_RS00380, BLBBGE_RS02205, BLBBGE_RS00490, BLBBGE_RS00210, BLBBGE_RS00515, BLBBGE_RS00485, BLBBGE_RS01440, BLBBGE_RS01130, BLBBGE_RS02730, BLBBGE_RS02735, BLBBGE_RS01295